One subsystem of model_merged_ori (HerbertYao/algal-pcFBA), a genome-scale metabolic model of Chlamydomonas reinhardtii: 6 reactions and 10 genes.

- Acetyl-CoA [mitochondria] + L-Serine [mitochondria] + 4.2735 enzyme_SATm -> O-Acetyl-L-serine [mitochondria] + Coenzyme A [mitochondria] + 4.2735 enzyme_SATm_rev. serine O-acetyltransferase, mitochondria (EC 2.3.1.30), encoded by Cre17.g713850 or Cre10.g466750.
- 2-Oxoglutarate [mitochondria] + L-Cysteate [mitochondria] + 4.2735 enzyme_AATCm <-> 3-Sulfopyruvate [mitochondria] + L-Glutamate [mitochondria] + 4.2735 enzyme_AATCm_rev. aspartate aminotransferase, cysteate forming, mitochondria, encoded by Cre02.g097900 or Cre09.g387726 or Cre06.g257950 or Cre02.g147302.
- L-Glutamate [mitochondria] + Mercaptopyruvate [mitochondria] + 4.2735 enzyme_CYSATm -> 2-Oxoglutarate [mitochondria] + L-Cysteine [mitochondria] + 4.2735 enzyme_CYSATm_rev. aspartate aminotransferase, cysteine forming (EC 2.6.1.1, 2.6.1.3), encoded by Cre02.g097900 or Cre09.g387726.
- 3-Sulfino-L-alanine [mitochondria] + 2-Oxoglutarate [mitochondria] + 4.2735 enzyme_AATGm -> 3-Sulfinopyruvate [mitochondria] + L-Glutamate [mitochondria] + 4.2735 enzyme_AATGm_rev. aspartate aminotransferase, glutamate forming, mitochondria (EC 2.6.1.1), encoded by Cre02.g097900 or Cre09.g387726 or Cre06.g257950 or Cre02.g147302.
- ATP [cytosol] + L-Cysteine [cytosol] + tRNA(Cys) [cytosol] + 4.2735 enzyme_CYSTL -> AMP [cytosol] + L-Cysteinyl-tRNA(Cys) [cytosol] + H+ [cytosol] + Diphosphate [cytosol] + 4.2735 enzyme_CYSTL_rev. cysteine---tRNA ligase, encoded by Cre03.g169850 or Cre01.g069472.
- L-Cysteinyl-tRNA(Cys) [cytosol] + H2O [cytosol] + 4.2735 enzyme_CYSTAH -> L-Cysteine [cytosol] + tRNA(Cys) [cytosol] + 4.2735 enzyme_CYSTAH_rev. Cysteine-tRNA aminoacylhydrolase, encoded by Cre17.g747297 or Cre02.g076600.

Subsystem: Cysteine metabolism